Aromatic Compounds Degradation, B Ketoadipate pathway in Clostridium beijerinckii NCIMB 8052
Subsystem of Clostridium beijerinckii NCIMB 8052 (jmcamza/biotech-strains-gems), a genome-scale metabolic model of Clostridium beijerinckii NCIMB 8052. It holds 5 reactions and 1 gene.
The model file names no subsystems; reactions are grouped by the subsystem or pathway that their identifiers have in BiGG, VMH, KEGG or MetaCyc, so a group may be only a fragment of its pathway.

1. 4 hydroxybenzoate NADPHoxygen oxidoreductase  3 hydroxylating (4HBHYOX), EC 1.14.13.33
   4-Hydroxybenzoate + H+ + Nicotinamide adenine dinucleotide phosphate - reduced + O2 → H2O + Nicotinamide adenine dinucleotide phosphate + 3,4-Dihydroxybenzoate  (cytosol)

2. Protocatechuate 3 4 dioxygenase (PCADYOX), EC 1.13.11.3
   O2 + 3,4-Dihydroxybenzoate → 2 H+ + Cis,cis-Butadiene-1,2,4-tricarboxylate  (cytosol)

3. MUCCY kt (MUCCY_kt), EC 5.5.1.2
   H+ + Cis,cis-Butadiene-1,2,4-tricarboxylate → 4-Carboxymuconolactone  (cytosol)

4. 3-oxoadipate enol-lactone hydrolase (OXOAEL), EC 3.1.1.24
   H2O + 5-Oxo-4,5-dihydrofuran-2-acetate → H+ + 3-Oxoadipate  (cytosol)
   Genes: KDJ94_RS17050 [WP_012059418_1]

5. 3-oxoadipate CoA-transferase (3OADPCOAT), EC 2.8.3.6
   Succinyl-CoA + 3-Oxoadipate → 3-Oxoadipyl-CoA + Succinate  (cytosol)